Degradation of aromatic compounds - Burkholderia orbicola
KEGG pathway bcm01220
Organism: Burkholderia orbicola (Prokaryotes > Bacteria > Betaproteobacteria > Burkholderia)
Genes are placed on KEGG's reference pathway by orthology. The organism may not use every step.
Class: Pathway map

[Benzoate degradation, benzoate => catechol / methylbenzoate => methylcatechol (module M00551, complete in this genome)]
Step 1: Benzoate => (1R,6S)-1,6-Dihydroxycyclohexa-2,4-diene-1-carboxylate. Benzoate + NADH + H+ + Oxygen <=> (1R,6S)-1,6-Dihydroxycyclohexa-2,4-diene-1-carboxylate + NAD+ (R05621, EC 1.14.12.10). Catalysed by benzoate/toluate 1,2-dioxygenase subunit alpha: Bcenmc03_6131; benzoate/toluate 1,2-dioxygenase subunit beta: Bcenmc03_6132; benzoate/toluate 1,2-dioxygenase reductase component: Bcenmc03_6133.
Step 2: (1R,6S)-1,6-Dihydroxycyclohexa-2,4-diene-1-carboxylate => Catechol. (1R,6S)-1,6-Dihydroxycyclohexa-2,4-diene-1-carboxylate + NAD+ <=> Catechol + NADH + CO2 + H+ (R00813, EC 1.3.1.25). Catalysed by dihydroxycyclohexadiene carboxylate dehydrogenase: Bcenmc03_6134.
Step 3: New starting compound: Toluate => cis-1,2-Dihydroxy-4-methylcyclohexa-3,5-diene-1-carboxylate. Toluate + Oxygen + NADH + H+ <=> cis-1,2-Dihydroxy-4-methylcyclohexa-3,5-diene-1-carboxylate + NAD+ (R05290, EC 1.14.12.-). Catalysed by benzoate/toluate 1,2-dioxygenase subunit alpha: Bcenmc03_6131; benzoate/toluate 1,2-dioxygenase subunit beta: Bcenmc03_6132; benzoate/toluate 1,2-dioxygenase reductase component: Bcenmc03_6133.
Step 4: cis-1,2-Dihydroxy-4-methylcyclohexa-3,5-diene-1-carboxylate => 4-Methylcatechol. cis-1,2-Dihydroxy-4-methylcyclohexa-3,5-diene-1-carboxylate + NAD+ <=> 4-Methylcatechol + CO2 + NADH + H+ (R05292, EC 1.3.1.67). Catalysed by dihydroxycyclohexadiene carboxylate dehydrogenase: Bcenmc03_6134.
Step 5: New starting compound: o-Toluate => 1,2-Dihydroxy-6-methylcyclohexa-3,5-dienecarboxylate. o-Toluate + Oxygen + NADH + H+ <=> 1,2-Dihydroxy-6-methylcyclohexa-3,5-dienecarboxylate + NAD+ (R05428, EC 1.14.12.-). Catalysed by benzoate/toluate 1,2-dioxygenase subunit alpha: Bcenmc03_6131; benzoate/toluate 1,2-dioxygenase subunit beta: Bcenmc03_6132; benzoate/toluate 1,2-dioxygenase reductase component: Bcenmc03_6133.
Step 6: 1,2-Dihydroxy-6-methylcyclohexa-3,5-dienecarboxylate => 2,3-Dihydroxytoluene. 1,2-Dihydroxy-6-methylcyclohexa-3,5-dienecarboxylate + NAD+ <=> 2,3-Dihydroxytoluene + NADH + CO2 + H+ (R05314, EC 1.3.1.68). Catalysed by dihydroxycyclohexadiene carboxylate dehydrogenase: Bcenmc03_6134.
Step 7: New starting compound: m-Methylbenzoate => 1,6-Dihydroxy-5-methylcyclohexa-2,4-dienecarboxylate. m-Methylbenzoate + NADH + Oxygen + H+ <=> 1,6-Dihydroxy-5-methylcyclohexa-2,4-dienecarboxylate + NAD+ (R05665, EC 1.14.12.-). Catalysed by benzoate/toluate 1,2-dioxygenase subunit alpha: Bcenmc03_6131; benzoate/toluate 1,2-dioxygenase subunit beta: Bcenmc03_6132; benzoate/toluate 1,2-dioxygenase reductase component: Bcenmc03_6133.
Step 8: 1,6-Dihydroxy-5-methylcyclohexa-2,4-dienecarboxylate => 2,3-Dihydroxytoluene. 1,6-Dihydroxy-5-methylcyclohexa-2,4-dienecarboxylate + NAD+ <=> 2,3-Dihydroxytoluene + CO2 + NADH + H+ (R05309, EC 1.3.1.-). Catalysed by dihydroxycyclohexadiene carboxylate dehydrogenase: Bcenmc03_6134.

[Homoprotocatechuate degradation, homoprotocatechuate => 2-oxohept-3-enedioate (module M00533, complete in this genome)]
Step 1: 3,4-Dihydroxyphenylacetate => 2-Hydroxy-5-carboxymethylmuconate semialdehyde. 3,4-Dihydroxyphenylacetate + Oxygen <=> 2-Hydroxy-5-carboxymethylmuconate semialdehyde (R03303, EC 1.13.11.15). Catalysed by 3,4-dihydroxyphenylacetate 2,3-dioxygenase: Bcenmc03_3283.
Step 2: 2-Hydroxy-5-carboxymethylmuconate semialdehyde => 5-Carboxymethyl-2-hydroxymuconate. 2-Hydroxy-5-carboxymethylmuconate semialdehyde + NAD+ + H2O <=> 5-Carboxymethyl-2-hydroxymuconate + NADH + H+ (R04418, EC 1.2.1.60). Catalysed by 5-carboxymethyl-2-hydroxymuconic-semialdehyde dehydrogenase: Bcenmc03_3284.
Step 3: 5-Carboxymethyl-2-hydroxymuconate <=> 5-Carboxy-2-oxohept-3-enedioate (R04379, EC 5.3.3.10). Catalysed by 5-carboxymethyl-2-hydroxymuconate isomerase: Bcenmc03_3282.
Step 4: 5-Carboxy-2-oxohept-3-enedioate => 2-Hydroxyhepta-2,4-dienedioate. 5-Carboxy-2-oxohept-3-enedioate <=> 2-Hydroxyhepta-2,4-dienedioate + CO2 (R04380, EC 4.1.1.68). Catalysed by 5-oxopent-3-ene-1,2,5-tricarboxylate decarboxylase / 2-hydroxyhepta-2,4-diene-1,7-dioate isomerase: Bcenmc03_3285, Bcenmc03_3286.
Step 5: 2-Hydroxyhepta-2,4-dienedioate => 2-Oxohept-3-enedioate. 2-Oxohept-3-enedioate <=> 2-Hydroxyhepta-2,4-dienedioate (R04134, EC 5.3.3.-). Catalysed by 5-oxopent-3-ene-1,2,5-tricarboxylate decarboxylase / 2-hydroxyhepta-2,4-diene-1,7-dioate isomerase: Bcenmc03_3285, Bcenmc03_3286.

[Catechol ortho-cleavage, catechol => 3-oxoadipate (module M00568, complete in this genome)]
Step 1: Catechol => cis,cis-Muconate. Catechol + Oxygen <=> cis,cis-Muconate (R00817, EC 1.13.11.1). Catalysed by catechol 1,2-dioxygenase: Bcenmc03_3754, Bcenmc03_6130.
Step 2: cis,cis-Muconate <=> (S)-5-Oxo-2,5-dihydrofuran-2-acetate (R06989, EC 5.5.1.1). Catalysed by muconate cycloisomerase: Bcenmc03_3753.
Step 3: (S)-5-Oxo-2,5-dihydrofuran-2-acetate <=> 2-Oxo-2,3-dihydrofuran-5-acetate (R06990, EC 5.3.3.4). Catalysed by muconolactone D-isomerase: Bcenmc03_3755.
Step 4: 2-Oxo-2,3-dihydrofuran-5-acetate => 3-Oxoadipate. 2-Oxo-2,3-dihydrofuran-5-acetate + H2O <=> 3-Oxoadipate (R02991, EC 3.1.1.24). Catalysed by 3-oxoadipate enol-lactonase: Bcenmc03_4474.

[Xylene degradation, xylene => methylbenzoate (module M00537, partly present)]
Step 1: p-Xylene => 4-Methylbenzyl alcohol. Reaction R05288. No gene is listed for this step.
Step 2: 4-Methylbenzyl alcohol => p-Tolualdehyde. 4-Methylbenzyl alcohol + NAD+ <=> p-Tolualdehyde + NADH + H+ (R05282, EC 1.1.1.90). Catalysed by aryl-alcohol dehydrogenase: Bcenmc03_6119.
Step 3: p-Tolualdehyde => Toluate. p-Tolualdehyde + NADP+ + H2O <=> Toluate + NADPH + H+ (R05289, EC 1.2.1.28). Catalysed by benzaldehyde dehydrogenase (NAD): Bcenmc03_2606, Bcenmc03_6120.
Step 4: New starting compound: o-Xylene => 2-Methylbenzyl alcohol. Reaction R05442. No gene is listed for this step.
Step 5: 2-Methylbenzyl alcohol => 2-Methylbenzaldehyde. 2-Methylbenzyl alcohol + NAD+ <=> 2-Methylbenzaldehyde + NADH + H+ (R05348, EC 1.1.1.90). Catalysed by aryl-alcohol dehydrogenase: Bcenmc03_6119.
Step 6: 2-Methylbenzaldehyde => o-Toluate. 2-Methylbenzaldehyde + NADP+ + H2O <=> o-Toluate + NADPH + H+ (R05663, EC 1.2.1.28). Catalysed by benzaldehyde dehydrogenase (NAD): Bcenmc03_2606, Bcenmc03_6120.
Step 7: New starting compound: m-Xylene => 3-Methylbenzyl alcohol. Reaction R05443. No gene is listed for this step.
Step 8: 3-Methylbenzyl alcohol => 3-Methylbenzaldehyde. 3-Methylbenzyl alcohol + NAD+ <=> 3-Methylbenzaldehyde + NADH + H+ (R05347, EC 1.1.1.90). Catalysed by aryl-alcohol dehydrogenase: Bcenmc03_6119.
Step 9: 3-Methylbenzaldehyde => m-Methylbenzoate. 3-Methylbenzaldehyde + NADP+ + H2O <=> m-Methylbenzoate + NADPH + H+ (R05664, EC 1.2.1.28). Catalysed by benzaldehyde dehydrogenase (NAD): Bcenmc03_2606, Bcenmc03_6120.

[Toluene degradation, toluene => benzoate (module M00538, partly present)]
Step 1: Toluene => Benzyl alcohol. Reaction R02550. No gene is listed for this step.
Step 2: Benzyl alcohol => Benzaldehyde. Benzyl alcohol + NAD+ <=> Benzaldehyde + NADH + H+ (R01763, EC 1.1.1.90). Catalysed by aryl-alcohol dehydrogenase: Bcenmc03_6119.
Step 3: Benzaldehyde => Benzoate. Benzaldehyde + NAD+ + H2O <=> Benzoate + NADH + H+ (R01419, EC 1.2.1.28). Catalysed by benzaldehyde dehydrogenase (NAD): Bcenmc03_2606, Bcenmc03_6120.

[Further reactions]
2-Hydroxymuconate <=> gamma-Oxalocrotonate (R03966, EC 5.3.2.6). Catalysed by 4-oxalocrotonate tautomerase: Bcenmc03_3672, Bcenmc03_3903, Bcenmc03_4438, Bcenmc03_4696, Bcenmc03_5619, Bcenmc03_6544.
2-Hydroxy-5-methyl-cis,cis-muconate <=> 2-Oxo-5-methyl-cis-muconate (R05389, EC 5.3.2.6). Catalysed by 4-oxalocrotonate tautomerase: Bcenmc03_3672, Bcenmc03_3903, Bcenmc03_4438, Bcenmc03_4696, Bcenmc03_5619, Bcenmc03_6544.
trans-Cinnamate => cis-3-(3-Carboxyethenyl)-3,5-cyclohexadiene-1,2-diol. trans-Cinnamate + Oxygen + NADH + H+ <=> cis-3-(3-Carboxyethenyl)-3,5-cyclohexadiene-1,2-diol + NAD+ (R06783, EC 1.14.12.19). Catalysed by 3-phenylpropionate/trans-cinnamate dioxygenase ferredoxin reductase component: Bcenmc03_2709, Bcenmc03_5601, Bcenmc03_6887; 3-phenylpropionate/trans-cinnamate dioxygenase ferredoxin component: Bcenmc03_2710, Bcenmc03_5589.
trans-3-Hydroxycinnamate => trans-2,3-Dihydroxycinnamate. trans-3-Hydroxycinnamate + Oxygen + NADH + H+ <=> trans-2,3-Dihydroxycinnamate + H2O + NAD+ (R06787, EC 1.14.13.127). Catalysed by 3-(3-hydroxy-phenyl)propionate hydroxylase: Bcenmc03_0786, Bcenmc03_4404.
2-Hydroxycyclohexane-1-carbonyl-CoA => 2-Oxocyclohexane-1-carbonyl-CoA. 2-Hydroxycyclohexane-1-carbonyl-CoA + NAD+ <=> 2-Oxocyclohexane-1-carbonyl-CoA + NADH + H+ (R05582, EC 1.1.1.-). Catalysed by 2-hydroxycyclohexanecarboxyl-CoA dehydrogenase: Bcenmc03_6840.
2-Oxocyclohexane-1-carbonyl-CoA => Pimeloyl-CoA. 2-Oxocyclohexane-1-carbonyl-CoA + H2O <=> Pimeloyl-CoA (R05592, EC 3.1.2.-). Catalysed by 2-ketocyclohexanecarboxyl-CoA hydrolase: Bcenmc03_6839.
4-Methylcatechol => 3-Methyl-cis,cis-hexadienedioate. 4-Methylcatechol + Oxygen <=> 3-Methyl-cis,cis-hexadienedioate (R05299, EC 1.13.11.1). Catalysed by catechol 1,2-dioxygenase: Bcenmc03_3754, Bcenmc03_6130.
3-Methyl-cis,cis-hexadienedioate <=> 3-Methylmuconolactone (R09229, EC 5.5.1.1). Catalysed by muconate cycloisomerase: Bcenmc03_3753.
Toluate => cis-1,2-Dihydroxy-4-methylcyclohexa-3,5-diene-1-carboxylate. Toluate + Oxygen + NADPH + H+ <=> cis-1,2-Dihydroxy-4-methylcyclohexa-3,5-diene-1-carboxylate + NADP+ (R05291, EC 1.14.12.-). Catalysed by benzoate/toluate 1,2-dioxygenase subunit alpha: Bcenmc03_6131; benzoate/toluate 1,2-dioxygenase subunit beta: Bcenmc03_6132; benzoate/toluate 1,2-dioxygenase reductase component: Bcenmc03_6133.
cis-1,2-Dihydroxy-4-methylcyclohexa-3,5-diene-1-carboxylate => 4-Methylcatechol. cis-1,2-Dihydroxy-4-methylcyclohexa-3,5-diene-1-carboxylate + NADP+ <=> 4-Methylcatechol + CO2 + NADPH + H+ (R05293, EC 1.3.1.67). Catalysed by dihydroxycyclohexadiene carboxylate dehydrogenase: Bcenmc03_6134.
3,4-Dihydroxybenzoate => 3-Carboxy-cis,cis-muconate. 3,4-Dihydroxybenzoate + Oxygen <=> 3-Carboxy-cis,cis-muconate (R01631, EC 1.13.11.3). Catalysed by protocatechuate 3,4-dioxygenase, alpha subunit: Bcenmc03_3346; protocatechuate 3,4-dioxygenase, beta subunit: Bcenmc03_3345.
3-Carboxy-cis,cis-muconate => 2-Carboxy-2,5-dihydro-5-oxofuran-2-acetate. 2-Carboxy-2,5-dihydro-5-oxofuran-2-acetate <=> 3-Carboxy-cis,cis-muconate (R03307, EC 5.5.1.2). Catalysed by 3-carboxy-cis,cis-muconate cycloisomerase: Bcenmc03_4475.
2-Carboxy-2,5-dihydro-5-oxofuran-2-acetate => 2-Oxo-2,3-dihydrofuran-5-acetate. 2-Carboxy-2,5-dihydro-5-oxofuran-2-acetate <=> 2-Oxo-2,3-dihydrofuran-5-acetate + CO2 (R03470, EC 4.1.1.44). Catalysed by 4-carboxymuconolactone decarboxylase: Bcenmc03_1867, Bcenmc03_3436, Bcenmc03_3859, Bcenmc03_4473, Bcenmc03_6128, Bcenmc03_6820.
4-Hydroxybenzoate => 3,4-Dihydroxybenzoate. 4-Hydroxybenzoate + Oxygen + NADPH + H+ <=> 3,4-Dihydroxybenzoate + NADP+ + H2O (R01298, EC 1.14.13.2). Catalysed by p-hydroxybenzoate 3-monooxygenase: Bcenmc03_4478.
Benzoate => (1R,6S)-1,6-Dihydroxycyclohexa-2,4-diene-1-carboxylate. Benzoate + NADPH + H+ + Oxygen <=> (1R,6S)-1,6-Dihydroxycyclohexa-2,4-diene-1-carboxylate + NADP+ (R05622, EC 1.14.12.10). Catalysed by benzoate/toluate 1,2-dioxygenase subunit alpha: Bcenmc03_6131; benzoate/toluate 1,2-dioxygenase subunit beta: Bcenmc03_6132; benzoate/toluate 1,2-dioxygenase reductase component: Bcenmc03_6133.
3-Hydroxybenzaldehyde => 3-Hydroxybenzoate. 3-Hydroxybenzaldehyde + NAD+ + H2O <=> 3-Hydroxybenzoate + NADH + H+ (R07667, EC 1.2.1.28). Catalysed by benzaldehyde dehydrogenase (NAD): Bcenmc03_2606, Bcenmc03_6120.
Phenol => 4-Hydroxybenzoate. 4-Hydroxybenzoate <=> Phenol + CO2 (R01238, EC 4.1.1.61). Catalysed by flavin prenyltransferase: Bcenmc03_0479.
epsilon-Caprolactone => 6-Hydroxyhexanoic acid. epsilon-Caprolactone + H2O <=> 6-Hydroxyhexanoic acid (R03751, EC 3.1.1.17). Catalysed by gluconolactonase: Bcenmc03_4874.
4-Hydroxyphenylacetate => 3,4-Dihydroxyphenylacetate. 4-Hydroxyphenylacetate + Oxygen + NADH + H+ <=> 3,4-Dihydroxyphenylacetate + NAD+ + H2O (R02698, EC 1.14.14.9). Catalysed by 4-hydroxyphenylacetate 3-monooxygenase: Bcenmc03_3821; flavin reductase (NADH): Bcenmc03_3911.
2,4-Dichlorophenoxyacetate => 2,4-Dichlorophenol. 2,4-Dichlorophenoxyacetate + 2-Oxoglutarate + Oxygen <=> 2,4-Dichlorophenol + Glyoxylate + Succinate + CO2 (R05419, EC 1.14.11.-). Catalysed by 2,4-dichlorophenoxyacetate dioxygenase: Bcenmc03_6225.
2-Chloromaleylacetate => 2-Maleylacetate. 2-Chloromaleylacetate + NADH <=> 2-Maleylacetate + NAD+ + Cl- (R05355, EC 1.3.1.32). Catalysed by maleylacetate reductase: Bcenmc03_1325, Bcenmc03_4085.
4-Chlorophenoxyacetate => 4-Chlorophenol. 4-Chlorophenoxyacetate + 2-Oxoglutarate + Oxygen <=> 4-Chlorophenol + Glyoxylate + Succinate + CO2 (R05493, EC 1.14.11.-). Catalysed by 2,4-dichlorophenoxyacetate dioxygenase: Bcenmc03_6225.
3-(3-Hydroxyphenyl)propanoic acid => 3-(2,3-Dihydroxyphenyl)propanoate. 3-(3-Hydroxyphenyl)propanoic acid + Oxygen + NADH + H+ <=> 3-(2,3-Dihydroxyphenyl)propanoate + H2O + NAD+ (R06786, EC 1.14.13.127). Catalysed by 3-(3-hydroxy-phenyl)propionate hydroxylase: Bcenmc03_0786, Bcenmc03_4404.
Phenylpropanoate => cis-3-(Carboxy-ethyl)-3,5-cyclo-hexadiene-1,2-diol. Phenylpropanoate + Oxygen + NADH + H+ <=> cis-3-(Carboxy-ethyl)-3,5-cyclo-hexadiene-1,2-diol + NAD+ (R06782, EC 1.14.12.19). Catalysed by 3-phenylpropionate/trans-cinnamate dioxygenase ferredoxin reductase component: Bcenmc03_2709, Bcenmc03_5601, Bcenmc03_6887; 3-phenylpropionate/trans-cinnamate dioxygenase ferredoxin component: Bcenmc03_2710, Bcenmc03_5589.
1-Hydroxymethylnaphthalene => 1-Naphthaldehyde. 1-Hydroxymethylnaphthalene + NAD+ <=> 1-Naphthaldehyde + NADH + H+ (R06917, EC 1.1.1.1). Catalysed by S-(hydroxymethyl)glutathione dehydrogenase / alcohol dehydrogenase: Bcenmc03_2628; alcohol dehydrogenase, propanol-preferring: Bcenmc03_5867.
(2-Naphthyl)methanol => 2-Naphthaldehyde. (2-Naphthyl)methanol + NAD+ <=> 2-Naphthaldehyde + NADH + H+ (R06927, EC 1.1.1.1). Catalysed by S-(hydroxymethyl)glutathione dehydrogenase / alcohol dehydrogenase: Bcenmc03_2628; alcohol dehydrogenase, propanol-preferring: Bcenmc03_5867.
2-Bromomaleylacetate => 2-Maleylacetate. 2-Bromomaleylacetate + NADH + H+ <=> 2-Maleylacetate + NAD+ + Bromide (R07781, EC 1.3.1.32). Catalysed by maleylacetate reductase: Bcenmc03_1325, Bcenmc03_4085.
2-Fluorobenzoate => 6-Fluorocyclohexadiene-cis,cis-1,2-diol-1-carboxylate. 2-Fluorobenzoate + NADH + H+ + Oxygen <=> 6-Fluorocyclohexadiene-cis,cis-1,2-diol-1-carboxylate + NAD+ (R08101, EC 1.14.12.10). Catalysed by benzoate/toluate 1,2-dioxygenase subunit alpha: Bcenmc03_6131; benzoate/toluate 1,2-dioxygenase subunit beta: Bcenmc03_6132; benzoate/toluate 1,2-dioxygenase reductase component: Bcenmc03_6133.
3-Fluorobenzoate => 5-Fluorocyclohexadiene-cis,cis-1,2-diol-1-carboxylate. 3-Fluorobenzoate + NADH + H+ + Oxygen <=> 5-Fluorocyclohexadiene-cis,cis-1,2-diol-1-carboxylate + NAD+ (R08109, EC 1.14.12.10). Catalysed by benzoate/toluate 1,2-dioxygenase subunit alpha: Bcenmc03_6131; benzoate/toluate 1,2-dioxygenase subunit beta: Bcenmc03_6132; benzoate/toluate 1,2-dioxygenase reductase component: Bcenmc03_6133.
5-Fluorocyclohexadiene-cis,cis-1,2-diol-1-carboxylate => 4-Fluorocatechol. 5-Fluorocyclohexadiene-cis,cis-1,2-diol-1-carboxylate + NAD+ <=> 4-Fluorocatechol + NADH + CO2 + H+ (R08112, EC 1.3.1.25). Catalysed by dihydroxycyclohexadiene carboxylate dehydrogenase: Bcenmc03_6134.
4-Fluorobenzoate => 4-Fluorocyclohexadiene-cis,cis-1,2-diol-1-carboxylate. 4-Fluorobenzoate + NADH + H+ + Oxygen <=> 4-Fluorocyclohexadiene-cis,cis-1,2-diol-1-carboxylate + NAD+ (R08110, EC 1.14.12.10). Catalysed by benzoate/toluate 1,2-dioxygenase subunit alpha: Bcenmc03_6131; benzoate/toluate 1,2-dioxygenase subunit beta: Bcenmc03_6132; benzoate/toluate 1,2-dioxygenase reductase component: Bcenmc03_6133.
4-Fluorocyclohexadiene-cis,cis-1,2-diol-1-carboxylate => 4-Fluorocatechol. 4-Fluorocyclohexadiene-cis,cis-1,2-diol-1-carboxylate + NAD+ <=> 4-Fluorocatechol + NADH + CO2 + H+ (R08113, EC 1.3.1.25). Catalysed by dihydroxycyclohexadiene carboxylate dehydrogenase: Bcenmc03_6134.

[Modules complete in this genome]
Homoprotocatechuate degradation, homoprotocatechuate => 2-oxohept-3-enedioate (M00533)
Benzoate degradation, benzoate => catechol / methylbenzoate => methylcatechol (M00551)
Catechol ortho-cleavage, catechol => 3-oxoadipate (M00568)
